De Novo Triacylglycerol Biosynthesis TG(16:0/18:2(9Z,12Z)/18:3(9Z,12Z,15Z)) (SMP0085801, PW086820)

Organism: Caenorhabditis elegans
Category: Metabolic

Summary
A triglyceride (TG, triacylglycerol, TAG, or triacylglyceride) is an ester derived from glycerol and three fatty acids. Triglycerides are the main constituents of body fat in humans and other animals, as well as vegetable fat (Wikipedia). De novo biosynthesis of triglycerides is also known as the phosphatidic acid pathway. All membrane-localized enzymes are coloured dark green in the image. First, dihydroxyacetone phosphate (or glycerone phosphate) from glycolysis is used by the cytoplasmic enzyme glycerol-3-phosphate dehydrogenase [NAD(+)] to synthesize sn-glycerol 3-phosphate. Second, the mitochondrial outer membrane enzyme glycerol-3-phosphate acyltransferase esterifies an acyl-group to the sn-1 position of sn-glycerol 3-phosphate to form 1-acyl-sn-glycerol 3-phosphate (lysophosphatidic acid or LPA). The next three steps are localized to the endoplasmic reticulum membrane. The enzyme 1-acyl-sn-glycerol-3-phosphate acyltransferase converts LPA into phosphatidic acid (1,2-diacyl-sn-glycerol 3-phosphate) by esterifying an acyl-group to the sn-2 position of the glycerol backbone. Next, phosphatidate phosphatase catalyzes the conversion of phosphatidic acid into diacylglycerol. Last, the enzyme diacylglycerol O-acyltransferase synthesizes triacylglycerol from diacylglycerol and a fatty acyl-CoA.

Steps
1. NADH + Dihydroxyacetone phosphate + Hydrogen Ion => NAD + Glycerol 3-phosphate; enzyme: Glycerol-3-phosphate dehydrogenase [NAD(+)], cytoplasmic (gpdh-2)
2. Palmityl-CoA + Glycerol 3-phosphate => Coenzyme A + LPA(16:0/0:0); enzyme: Probable glycerol-3-phosphate acyltransferase, mitochondrial (acl-6)
3. Transport: LPA(16:0/0:0) [Mitochondrial Outer Membrane] => LPA(16:0/0:0) [Endoplasmic Reticulum Membrane]
4. Linoleoyl-CoA + LPA(16:0/0:0) => Coenzyme A + PA(16:0/18:2(9Z,12Z)); enzyme: Putative 1-acyl-sn-glycerol-3-phosphate acyltransferase acl-1 (acl-1)
5. Water + PA(16:0/18:2(9Z,12Z)) => DG(16:0/18:2(9Z,12Z)/0:0) + Phosphate; enzyme: LiPIN (Mammalian lipodystrophy associated) homolog (lpin-1)
6. alpha-Linolenoyl-CoA + DG(16:0/18:2(9Z,12Z)/0:0) => Coenzyme A + TG(16:0/18:2(9Z,12Z)/18:3(9Z,12Z,15Z)); enzyme: O-acyltransferase (mboa-2)

Linked pathways
Glycolysis via Dihydroxyacetone phosphate

Proteins
Probable glycerol-3-phosphate dehydrogenase 2 (gpdh-2, P34517); O-acyltransferase (mboa-2, Q9NCE1); LiPIN (Mammalian lipodystrophy associated) homolog (lpin-1, Q9XXT5); Putative 1-acyl-sn-glycerol-3-phosphate acyltransferase acl-1 (acl-1, Q93841); Probable glycerol-3-phosphate acyltransferase, mitochondrial (acl-6, Q22949)

Metabolites
Coenzyme A; DG(16:0/18:2(9Z,12Z)/0:0); Dihydroxyacetone phosphate; Glycerol 3-phosphate; Hydrogen Ion; LPA(16:0/0:0); Linoleoyl-CoA; NAD; NADH; PA(16:0/18:2(9Z,12Z)); Palmityl-CoA; Phosphate; TG(16:0/18:2(9Z,12Z)/18:3(9Z,12Z,15Z)); Water; alpha-Linolenoyl-CoA